One subsystem of pair6_20-280GAP (csiro/PLUM), a genome-scale metabolic model of Pseudomonas aeruginosa PAO1: 18 reactions and 25 genes.
The model file names no subsystems; reactions are grouped by the subsystem or pathway that their identifiers have in BiGG, VMH, KEGG or MetaCyc, so a group may be only a fragment of its pathway.

reaction | equation | compartment | EC | gene rule | PMID
adenylosuccinate lyase | (S)-2-[5-Amino-1-(5-phospho-D-ribosyl)imidazole-4-carboxamido]succinate <-> 5-Amino-1-(5-Phospho-D-ribosyl)imidazole-4-carboxamide + Fumarate | cytosol | 4.3.2.2 | purB [PA2629] | -
phosphoribosylaminoimidazolecarboxamide formyltransferase | 10-Formyltetrahydrofolate + 5-Amino-1-(5-Phospho-D-ribosyl)imidazole-4-carboxamide <-> 5-Formamido-1-(5-phospho-D-ribosyl)imidazole-4-carboxamide + 5,6,7,8-Tetrahydrofolate | cytosol | 2.1.2.3 | purH [PA4854] | -
adenylsuccinate lyase | N6-(1,2-Dicarboxyethyl)-AMP <-> AMP + Fumarate | cytosol | 4.3.2.2 | PA3517 or PA3516 or purB [PA2629] | -
adenylosuccinate synthetase | L-Aspartate + GTP + IMP -> N6-(1,2-Dicarboxyethyl)-AMP + GDP + 2 H+ + Phosphate | cytosol | 6.3.4.4 | purA [PA4938] | -
phosphoribosylaminoimidazole carboxylase (mutase rxn) | 5-amino-1-(5-phospho-D-ribosyl)imidazole-4-carboxylate <-> 5-phosphoribosyl-5-carboxyaminoimidazole | cytosol | 5.4.99.18 | purE [PA5426] | -
aspartate carbamoyltransferase | L-Aspartate + Carbamoyl phosphate -> N-Carbamoyl-L-aspartate + H+ + Phosphate | cytosol | 2.1.3.2 | pyrB [PA0402] | -
dihydroorotase | (S)-Dihydroorotate + H2O <-> N-Carbamoyl-L-aspartate + H+ | cytosol | 3.5.2.3 | pyrC [PA3527] | -
CTP synthase (glutamine) | ATP + L-Glutamine + H2O + UTP -> ADP + CTP + L-Glutamate + 2 H+ + Phosphate | cytosol | 6.3.4.2 | pyrG [PA3637] | -
dihydoorotic acid dehydrogenase (quinone8) | (S)-Dihydroorotate + Ubiquinone-8 -> Orotate + Ubiquinol-8 | cytosol | - | pyrD [PA3050] | -
orotate phosphoribosyltransferase | Orotidine 5'-phosphate + Diphosphate <-> Orotate + 5-Phospho-alpha-D-ribose 1-diphosphate | cytosol | 2.4.2.10 | pyrE [PA5331] | -
glutamine phosphoribosyldiphosphate amidotransferase | L-Glutamine + H2O + 5-Phospho-alpha-D-ribose 1-diphosphate -> L-Glutamate + Diphosphate + 5-Phospho-beta-D-ribosylamine | cytosol | 2.4.2.14 | purF [PA3108] | -
Phosphoribosylglycinamide formyltransferase 2 | ATP + Formate + N1-(5-Phospho-D-ribosyl)glycinamide -> ADP + N2-Formyl-N1-(5-phospho-D-ribosyl)glycinamide + H+ + Phosphate | cytosol | 2.1.2, 2.1.2.- | purT [PA3751] or ackA [PA0836] | -
phosphoribosylformylglycinamidine synthase | ATP + N2-Formyl-N1-(5-phospho-D-ribosyl)glycinamide + L-Glutamine + H2O -> ADP + 2-(Formamido)-N1-(5-phospho-D-ribosyl)acetamidine + L-Glutamate + 2 H+ + Phosphate | cytosol | 6.3.5.3 | purL [PA3763] | -
phosphoribosylaminoimidazole synthetase | ATP + 2-(Formamido)-N1-(5-phospho-D-ribosyl)acetamidine -> ADP + 5-amino-1-(5-phospho-D-ribosyl)imidazole + H+ + Phosphate | cytosol | 6.3.3.1 | purM [PA0945] | -
IMP dehydrogenase | H2O + IMP + NAD+ -> H+ + NADH + Xanthosine 5'-phosphate | cytosol | 1.1.1.205 | guaB [PA3770] | -
GMP synthase (glutamine-hydrolysing) | ATP + L-Glutamine + H2O + Xanthosine 5'-phosphate -> AMP + L-Glutamate + GMP + 2 H+ + Diphosphate | cytosol | 6.3.5.2 | PA1742 or guaA [PA3769] | -
orotidine-5'-phosphate decarboxylase | H+ + Orotidine 5'-phosphate -> CO2 + UMP | cytosol | 4.1.1.23 | pyrF [PA2876] | -
yUMP synthetase | alpha-D-Ribose 5-phosphate + Uracil <-> H2O + Pseudouridine 5'-phosphate | cytosol | - | truB [PA4742] or rluC [PA2975] or rluA [PA3246] or truA [PA3114] or rluD [PA4544] | -

Genes: PA3517, PA3516, purB, purA, purH, purE, pyrB, pyrG, pyrD, pyrC, purT, ackA, purF, PA1742, guaA, guaB, pyrF, pyrE, purM, purL, truB, rluC, rluA, truA, rluD

Subsystem: Purine and Pyrimidine Biosynthesis